One subsystem of 1056_or_mb1_mdr_rdr_dp_mb2_lib_bz_fix (JorgeAEP/JorgeEspejel_MasterThesis), a genome-scale metabolic model of an organism or community that the file does not name: 13 reactions and 13 genes.
The model file names no subsystems; reactions are grouped by the subsystem or pathway that their identifiers have in BiGG, VMH, KEGG or MetaCyc, so a group may be only a fragment of its pathway.

1. Glucose 6-phosphate dehydrogenase, EC 1.1.1.363, 1.1.1.49
   D-Glucose 6-phosphate + NADP+ ⇌ 6-phospho-D-glucono-1,5-lactone + H+ + NADPH  (cytosol)
   Genes: LGNGDG_01039 or LGNGDG_02979

2. 6-phosphogluconolactonase, EC 3.1.1.31
   6-phospho-D-glucono-1,5-lactone + H2O → 6-Phospho-D-gluconate + H+  (cytosol)
   Genes: LGNGDG_00010 or LGNGDG_00741

3. 6-phosphogluconate dehydratase, EC 4.2.1.12
   6-Phospho-D-gluconate → 2-Dehydro-3-deoxy-D-gluconate 6-phosphate + H2O  (cytosol)
   Genes: LGNGDG_03605

4. 2-dehydro-3-deoxy-phosphogluconate aldolase, EC 4.1.2.14, 4.1.2.55
   2-Dehydro-3-deoxy-D-gluconate 6-phosphate → Glyceraldehyde 3-phosphate + Pyruvate  (cytosol)
   Genes: LGNGDG_03606

5. Transaldolase, EC 2.2.1.2
   Glyceraldehyde 3-phosphate + Sedoheptulose 7-phosphate ⇌ D-Erythrose 4-phosphate + D-Fructose 6-phosphate  (cytosol)
   Genes: LGNGDG_01037

6. Sedoheptulose 1,7-bisphosphate D-glyceraldehyde-3-phosphate-lyase, EC 4.1.2.13
   Sedoheptulose 1,7-bisphosphate ⇌ Dihydroxyacetone phosphate + D-Erythrose 4-phosphate  (cytosol)
   Genes: LGNGDG_02135

7. Transketolase, EC 2.2.1.1
   D-Erythrose 4-phosphate + D-Xylulose 5-phosphate ⇌ D-Fructose 6-phosphate + Glyceraldehyde 3-phosphate  (cytosol)
   Genes: LGNGDG_01998

8. Transketolase, EC 2.2.1.1
   Alpha-D-Ribose 5-phosphate + D-Xylulose 5-phosphate ⇌ Glyceraldehyde 3-phosphate + Sedoheptulose 7-phosphate  (cytosol)
   Genes: LGNGDG_01998

9. Phosphofructokinase (s7p), EC 2.7.1.11
   ATP + Sedoheptulose 7-phosphate → ADP + H+ + Sedoheptulose 1,7-bisphosphate  (cytosol)
   Genes: LGNGDG_02249

10. Glucose 6 phosphate isomerase, EC 5.1.3.15, 5.3.1.9
   D-Glucose 6-phosphate ⇌ Beta D glucose 6 phosphate  (cytosol)
   Genes: LGNGDG_01036

11. Beta-D-Glucose-6-phosphate NADP+ 1-oxoreductase, EC 1.1.1.363, 1.1.1.49
   Beta D glucose 6 phosphate + NADP+ → 6-phospho-D-glucono-1,5-lactone + H+ + NADPH  (cytosol)
   Genes: LGNGDG_02979

12. Ribose-5-phosphate isomerase, EC 5.3.1.6
   Alpha-D-Ribose 5-phosphate ⇌ D-Ribulose 5-phosphate  (cytosol)
   Genes: LGNGDG_03973

13. Ribulose 5-phosphate 3-epimerase, EC 5.1.3.1
   D-Ribulose 5-phosphate ⇌ D-Xylulose 5-phosphate  (cytosol)
   Genes: LGNGDG_02291

Subsystem: Pentose phosphate pathway